Metabolic pathways - Alternaria dauci (part 3 of 10)
KEGG pathway adac01100
Organism: Alternaria dauci (Eukaryotes > Fungi > Ascomycetes > Dothideomycetes)
Derived from the reference map by orthology, which does not show that the pathway is active here.

Assimilatory nitrate reduction, nitrate => ammonia (module M00531, complete in this genome):
Step 2: Nitrite <=> Ammonia. Ammonia + 3 NAD+ + 2 H2O <=> Nitrite + 3 NADH + 3 H+ (R00787, EC 1.7.1.4). Catalysed by nitrite reductase (NAD(P)H): ACET3X_005839 (96086161). Alternatively: Ammonia + 3 NADP+ + 2 H2O <=> Nitrite + 3 NADPH + 3 H+ (R00789, EC 1.7.1.4). Catalysed by nitrite reductase (NAD(P)H): ACET3X_005839.

Leucine biosynthesis, 2-oxoisovalerate => 2-oxoisocaproate (module M00432, complete in this genome):
Step 1: 3-Methyl-2-oxobutanoic acid + Acetyl-CoA <=> alpha-Isopropylmalate. alpha-Isopropylmalate + CoA <=> Acetyl-CoA + 3-Methyl-2-oxobutanoic acid + H2O (R01213, EC 2.3.3.13). Catalysed by 2-isopropylmalate synthase: ACET3X_000437 (96080759).
Step 2: alpha-Isopropylmalate => (2R,3S)-3-Isopropylmalate. alpha-Isopropylmalate <=> 2-Isopropylmaleate + H2O (R03968, EC 4.2.1.33). Catalysed by 3-isopropylmalate dehydratase: ACET3X_000332 (96080654). Then: (2R,3S)-3-Isopropylmalate <=> 2-Isopropylmaleate + H2O (R04001, EC 4.2.1.33). Catalysed by 3-isopropylmalate dehydratase: ACET3X_000332.
Step 3: (2R,3S)-3-Isopropylmalate <=> 4-Methyl-2-oxopentanoate. (2R,3S)-3-Isopropylmalate + NAD+ <=> (2S)-2-Isopropyl-3-oxosuccinate + NADH + H+ (R04426, EC 1.1.1.85). Catalysed by 3-isopropylmalate dehydrogenase: ACET3X_000936 (96081258). Then: 4-Methyl-2-oxopentanoate + CO2 <=> (2S)-2-Isopropyl-3-oxosuccinate (R01652). Non-enzymatic.

Fatty acid biosynthesis, initiation (module M00082, complete in this genome):
Step 1: Acetyl-CoA <=> Malonyl-CoA. ATP + Acetyl-CoA + HCO3- <=> ADP + Orthophosphate + Malonyl-CoA (R00742, EC 6.4.1.2). Catalysed by acetyl-CoA carboxylase / biotin carboxylase 1: ACET3X_007550 (96087872).
Step 2: Malonyl-CoA <=> Malonyl-[acyl-carrier protein]. Malonyl-CoA + Acyl-carrier protein <=> CoA + Malonyl-[acyl-carrier protein] (R01626, EC 2.3.1.39, 2.3.1.86). Catalysed by [acyl-carrier-protein] S-malonyltransferase: ACET3X_003849 (96084171); fatty acid synthase subunit beta, fungi type: ACET3X_001133.
Step 3: From the substrate of step 1: Acetyl-CoA <=> Acetyl-[acyl-carrier protein]. Acetyl-CoA + Acyl-carrier protein <=> CoA + Acetyl-[acyl-carrier protein] (R01624, EC 2.3.1.86). Catalysed by fatty acid synthase subunit beta, fungi type: ACET3X_001133.
Step 4: Acetyl-[acyl-carrier protein] + Malonyl-[acyl-carrier protein] <=> Acetoacetyl-[acp]. Reaction R04355 (ACET3X_001134, ACET3X_005247), as in step 1 of module M00083.

Triacylglycerol biosynthesis (module M00089, complete in this genome):
Step 1: sn-Glycerol 3-phosphate <=> 1-Acyl-sn-glycerol 3-phosphate. sn-Glycerol 3-phosphate + Acyl-CoA <=> 1-Acyl-sn-glycerol 3-phosphate + CoA (R00851, EC 2.3.1.15). Catalysed by glycerol-3-phosphate O-acyltransferase / dihydroxyacetone phosphate acyltransferase: ACET3X_001711 (96082033).
Step 2: 1-Acyl-sn-glycerol 3-phosphate <=> Phosphatidate. Phosphatidate + CoA <=> 1-Acyl-sn-glycerol 3-phosphate + Acyl-CoA (R02241, EC 2.3.1.51). Catalysed by lysophosphatidate acyltransferase: ACET3X_003602 (96083924); lysophospholipid acyltransferase: ACET3X_008506 (96088828); TAG lipase / steryl ester hydrolase / phospholipase A2 / LPA acyltransferase: ACET3X_004830 (96085152).
Step 3: Phosphatidate <=> 1,2-Diacyl-sn-glycerol. Phosphatidate + H2O <=> 1,2-Diacyl-sn-glycerol + Orthophosphate (R02239, EC 3.1.3.4). Catalysed by phosphatidate phosphatase LPIN: ACET3X_007171 (96087493).
Step 4: 1,2-Diacyl-sn-glycerol <=> Triacylglycerol. Triacylglycerol + CoA <=> 1,2-Diacyl-sn-glycerol + Acyl-CoA (R02251, EC 2.3.1.20). Catalysed by diacylglycerol O-acyltransferase 1: ACET3X_005289 (96085611).

Neurosporaxanthin biosynthesis, fungi, lycopene => neurosporaxanthin (module M01042, complete in this genome):
Step 1: Lycopene <=> 3,4-Dehydrolycopene. Lycopene + Reduced acceptor + Oxygen <=> 3,4-Dehydrolycopene + Acceptor + H2O (R07518, EC 1.3.99.30). Catalysed by phytoene desaturase (3,4-didehydrolycopene-forming): ACET3X_005519.
Step 2: 3,4-Dehydrolycopene <=> Torulene (R10508, EC 5.5.1.19). Catalysed by 15-cis-phytoene synthase / lycopene beta-cyclase: ACET3X_005522.
Step 3: Torulene <=> 4'-Apo-beta,psi-caroten-4'-al. Torulene + Oxygen <=> 4'-Apo-beta,psi-caroten-4'-al + 3-Methyl-2-butenal (R09782, EC 1.13.11.59). Catalysed by torulene dioxygenase: ACET3X_001393 (96081715).
Step 4: 4'-Apo-beta,psi-caroten-4'-al <=> Neurosporaxanthin. 4'-Apo-beta,psi-caroten-4'-al + NAD+ + H2O <=> Neurosporaxanthin + NADH + H+ (R09783, EC 1.2.1.82). Catalysed by beta-apo-4'-carotenal oxygenase: ACET3X_009034 (96089356).

Serine biosynthesis, glycerate-3P => serine (module M00020, complete in this genome):
Step 1: 3-Phospho-D-glycerate <=> 3-Phosphonooxypyruvate. 3-Phospho-D-glycerate + NAD+ <=> 3-Phosphonooxypyruvate + NADH + H+ (R01513, EC 1.1.1.95). Catalysed by D-3-phosphoglycerate dehydrogenase / 2-oxoglutarate reductase: ACET3X_001578 (96081900), ACET3X_008620 (96088942).
Step 2: 3-Phosphonooxypyruvate <=> O-Phospho-L-serine. O-Phospho-L-serine + 2-Oxoglutarate <=> 3-Phosphonooxypyruvate + L-Glutamate (R04173, EC 2.6.1.52). Catalysed by phosphoserine aminotransferase: ACET3X_006046 (96086368).
Step 3: O-Phospho-L-serine <=> L-Serine. O-Phospho-L-serine + H2O <=> L-Serine + Orthophosphate (R00582, EC 3.1.3.3). Catalysed by phosphoserine phosphatase: ACET3X_004163 (96084485).

Phenylalanine biosynthesis, chorismate => phenylpyruvate => phenylalanine (module M00024, complete in this genome):
Step 1: Chorismate <=> Prephenate (R01715, EC 5.4.99.5). Catalysed by chorismate mutase: ACET3X_002562 (96082884).
Step 2: Prephenate <=> Phenylpyruvate. Prephenate <=> Phenylpyruvate + H2O + CO2 (R01373, EC 4.2.1.51, 4.2.1.91). Catalysed by cyclohexadienyl dehydratase: ACET3X_007411 (96087733); prephenate dehydratase: ACET3X_008604 (96088926).
Step 3: Phenylpyruvate <=> L-Phenylalanine. L-Phenylalanine + 2-Oxoglutarate <=> Phenylpyruvate + L-Glutamate (R00694, EC 2.6.1.1, 2.6.1.5, 2.6.1.57, 2.6.1.9). Catalysed by histidinol-phosphate aminotransferase: ACET3X_001937, ACET3X_008697; aromatic amino acid aminotransferase I / 2-aminoadipate transaminase: ACET3X_006512; aspartate aminotransferase, cytoplasmic: ACET3X_000993 (96081315); aspartate aminotransferase, mitochondrial: ACET3X_008917 (96089239).

Tyrosine biosynthesis, chorismate => HPP => tyrosine (module M00025, complete in this genome):
Step 1: Chorismate <=> Prephenate. Reaction R01715 (ACET3X_002562), as in step 1 of module M00024.
Step 2: Prephenate <=> 3-(4-Hydroxyphenyl)pyruvate. Prephenate + NADP+ <=> 3-(4-Hydroxyphenyl)pyruvate + CO2 + NADPH + H+ (R01730, EC 1.3.1.13). Catalysed by prephenate dehydrogenase (NADP+): ACET3X_000920 (96081242).
Step 3: 3-(4-Hydroxyphenyl)pyruvate <=> L-Tyrosine. L-Tyrosine + 2-Oxoglutarate <=> 3-(4-Hydroxyphenyl)pyruvate + L-Glutamate (R00734, EC 2.6.1.1, 2.6.1.5, 2.6.1.57, 2.6.1.9). Catalysed by histidinol-phosphate aminotransferase: ACET3X_001937, ACET3X_008697; aromatic amino acid aminotransferase I / 2-aminoadipate transaminase: ACET3X_006512; aspartate aminotransferase, cytoplasmic: ACET3X_000993; aspartate aminotransferase, mitochondrial: ACET3X_008917.

C10-C20 isoprenoid biosynthesis, non-plant eukaryotes (module M00367, complete in this genome):
Step 1: Dimethylallyl diphosphate + Isopentenyl diphosphate <=> Geranyl diphosphate. Dimethylallyl diphosphate + Isopentenyl diphosphate <=> Diphosphate + Geranyl diphosphate (R01658, EC 2.5.1.1). Catalysed by farnesyl diphosphate synthase: ACET3X_003246 (96083568); geranylgeranyl diphosphate synthase, type III: ACET3X_004406 (96084728).
Step 2: Geranyl diphosphate + Isopentenyl diphosphate <=> trans,trans-Farnesyl diphosphate. Geranyl diphosphate + Isopentenyl diphosphate <=> Diphosphate + trans,trans-Farnesyl diphosphate (R02003, EC 2.5.1.10). Catalysed by farnesyl diphosphate synthase: ACET3X_003246; geranylgeranyl diphosphate synthase, type III: ACET3X_004406.
Step 3: trans,trans-Farnesyl diphosphate + Isopentenyl diphosphate <=> Geranylgeranyl diphosphate. trans,trans-Farnesyl diphosphate + Isopentenyl diphosphate <=> Diphosphate + Geranylgeranyl diphosphate (R02061, EC 2.5.1.29). Catalysed by geranylgeranyl diphosphate synthase, type III: ACET3X_004406.

Proline biosynthesis, glutamate => proline (module M00015, complete in this genome):
Step 1: L-Glutamate <=> L-Glutamyl 5-phosphate. ATP + L-Glutamate <=> ADP + L-Glutamyl 5-phosphate (R00239, EC 2.7.2.11). Catalysed by glutamate 5-kinase: ACET3X_000326 (96080648).
Step 2: L-Glutamyl 5-phosphate <=> L-Glutamate 5-semialdehyde. L-Glutamate 5-semialdehyde + Orthophosphate + NADP+ <=> L-Glutamyl 5-phosphate + NADPH + H+ (R03313, EC 1.2.1.41). Catalysed by glutamate-5-semialdehyde dehydrogenase: ACET3X_003208 (96083530).
Step 3: L-Glutamate 5-semialdehyde <=> (S)-1-Pyrroline-5-carboxylate. L-Glutamate 5-semialdehyde <=> (S)-1-Pyrroline-5-carboxylate + H2O (R03314). Non-enzymatic.
Step 4: (S)-1-Pyrroline-5-carboxylate <=> L-Proline. L-Proline + NADP+ <=> (S)-1-Pyrroline-5-carboxylate + NADPH + H+ (R01251, EC 1.5.1.2). Catalysed by pyrroline-5-carboxylate reductase: ACET3X_005251 (96085573).

Acylglycerol degradation (module M00098, complete in this genome):
Step 1: Triacylglycerol <=> 1,2-Diacyl-sn-glycerol. Triacylglycerol + H2O <=> 1,2-Diacyl-sn-glycerol + Fatty acid (R02250, EC 3.1.1.3). Catalysed by triacylglycerol lipase: ACET3X_006676 (96086998); TAG lipase / steryl ester hydrolase / phospholipase A2 / LPA acyltransferase: ACET3X_004830; lipase ATG15: ACET3X_000932 (96081254).
Step 2: 1,2-Diacyl-sn-glycerol <=> 1-Acylglycerol. 1,2-Diacyl-sn-glycerol + H2O <=> 1-Acylglycerol + Fatty acid (R02687, EC 3.1.1.3). Catalysed by triacylglycerol lipase: ACET3X_006676; TAG lipase / steryl ester hydrolase / phospholipase A2 / LPA acyltransferase: ACET3X_004830; lipase ATG15: ACET3X_000932.
Step 3: 1-Acylglycerol <=> Glycerol. 1-Acylglycerol + H2O <=> Glycerol + Fatty acid (R01351, EC 3.1.1.23). Catalysed by acylglycerol lipase: ACET3X_005537 (96085859).

UDP-Glc biosynthesis, Glc => UDP-Glc (module M00549, complete in this genome):
Step 1: alpha-D-Glucose <=> alpha-D-Glucose 6-phosphate. Reaction R01786 (ACET3X_000498, ACET3X_001218, ACET3X_003196, ACET3X_009337), as in step 1 of module M00001.
Step 2: alpha-D-Glucose 6-phosphate <=> D-Glucose 1-phosphate. D-Glucose 1-phosphate <=> alpha-D-Glucose 6-phosphate (R00959, EC 5.4.2.2). Catalysed by phosphoglucomutase: ACET3X_000021 (96080343), ACET3X_007386 (96087708).
Step 3: D-Glucose 1-phosphate <=> UDP-glucose. UTP + D-Glucose 1-phosphate <=> Diphosphate + UDP-glucose (R00289, EC 2.7.7.9). Catalysed by UTP--glucose-1-phosphate uridylyltransferase: ACET3X_002449 (96082771).

Pectin degradation (module M00081, complete in this genome):
Step 1: Pectin <=> Pectate. Pectin + n H2O <=> n Methanol + Pectate (R02362, EC 3.1.1.11). Catalysed by pectinesterase: ACET3X_001025 (96081347), ACET3X_003742 (96084064).
Step 2: Pectate <=> Digalacturonate. Pectate + H2O <=> Digalacturonate + Pectate (R02360, EC 3.2.1.15). Catalysed by polygalacturonase: ACET3X_000324 (96080646), ACET3X_000583 (96080905), ACET3X_003709 (96084031), ACET3X_004244 (96084566).
Step 3: Digalacturonate <=> D-Galacturonate. Digalacturonate + H2O <=> 2 D-Galacturonate (R07413, EC 3.2.1.67). Catalysed by galacturan 1,4-alpha-galacturonidase: ACET3X_001037 (96081359), ACET3X_002988 (96083310), ACET3X_006084 (96086406).

Phosphatidylcholine (PC) biosynthesis, PE => PC (module M00091, complete in this genome):
Step 1: Phosphatidylethanolamine <=> Phosphatidyl-N-methylethanolamine. S-Adenosyl-L-methionine + Phosphatidylethanolamine <=> S-Adenosyl-L-homocysteine + Phosphatidyl-N-methylethanolamine (R02056, EC 2.1.1.17). Catalysed by phosphatidylethanolamine/phosphatidyl-N-methylethanolamine N-methyltransferase: ACET3X_009833 (96090155); phosphatidylethanolamine N-methyltransferase: ACET3X_003008 (96083330).
Step 2: Phosphatidyl-N-methylethanolamine <=> Phosphatidyl-N-dimethylethanolamine. S-Adenosyl-L-methionine + Phosphatidyl-N-methylethanolamine <=> S-Adenosyl-L-homocysteine + Phosphatidyl-N-dimethylethanolamine (R03424, EC 2.1.1.71). Catalysed by phosphatidylethanolamine/phosphatidyl-N-methylethanolamine N-methyltransferase: ACET3X_009833.
Step 3: Phosphatidyl-N-dimethylethanolamine <=> Phosphatidylcholine. S-Adenosyl-L-methionine + Phosphatidyl-N-dimethylethanolamine <=> S-Adenosyl-L-homocysteine + Phosphatidylcholine (R01320, EC 2.1.1.71). Catalysed by phosphatidylethanolamine/phosphatidyl-N-methylethanolamine N-methyltransferase: ACET3X_009833.

Phosphatidylethanolamine (PE) biosynthesis, PA => PS => PE (module M00093, complete in this genome):
Step 1: Phosphatidate <=> CDP-diacylglycerol. CTP + Phosphatidate <=> Diphosphate + CDP-diacylglycerol (R01799, EC 2.7.7.41). Catalysed by phosphatidate cytidylyltransferase: ACET3X_006232 (96086554).
Step 2: CDP-diacylglycerol <=> Phosphatidylserine. CDP-diacylglycerol + L-Serine <=> CMP + Phosphatidylserine (R01800, EC 2.7.8.8). Catalysed by CDP-diacylglycerol---serine O-phosphatidyltransferase: ACET3X_000721 (96081043).
Step 3: Phosphatidylserine <=> Phosphatidylethanolamine. Phosphatidylserine <=> Phosphatidylethanolamine + CO2 (R02055, EC 4.1.1.65). Catalysed by phosphatidylserine decarboxylase: ACET3X_001280 (96081602), ACET3X_004336 (96084658), ACET3X_004877 (96085199).

Arginine biosynthesis, ornithine => arginine (module M00844, complete in this genome):
Step 1: Carbamoyl phosphate + L-Ornithine <=> L-Citrulline. Carbamoyl phosphate + L-Ornithine <=> Orthophosphate + L-Citrulline (R01398, EC 2.1.3.3). Catalysed by ornithine carbamoyltransferase: ACET3X_003999 (96084321).
Step 2: L-Citrulline + L-Aspartate <=> N-(L-Arginino)succinate. ATP + L-Citrulline + L-Aspartate <=> AMP + Diphosphate + N-(L-Arginino)succinate (R01954, EC 6.3.4.5). Catalysed by argininosuccinate synthase: ACET3X_001496 (96081818).
Step 3: N-(L-Arginino)succinate <=> L-Arginine + Fumarate. N-(L-Arginino)succinate <=> Fumarate + L-Arginine (R01086, EC 4.3.2.1). Catalysed by argininosuccinate lyase: ACET3X_009354 (96089676).

Glycogen biosynthesis, glucose-1P => glycogen/starch (module M00854, complete in this genome):
Step 1: D-Glucose 1-phosphate <=> UDP-glucose. Reaction R00289 (ACET3X_002449), as in step 3 of module M00549.
Step 2: UDP-glucose <=> Amylose. UDP-glucose + Amylose <=> UDP + Amylose (R00292, EC 2.4.1.11). Catalysed by glycogen synthase: ACET3X_003107 (96083429); glycogenin: ACET3X_004145 (96084467).
Step 3: From the substrate of step 1: D-Glucose 1-phosphate <=> ADP-glucose. Reaction R00948. No gene is listed for this step.
Step 4: ADP-glucose <=> Amylose. Reaction R02421. No gene is listed for this step.
Step 5: Amylose <=> Starch (R02110, EC 2.4.1.18). Catalysed by 1,4-alpha-glucan branching enzyme: ACET3X_006033 (96086355).

GDP-Man biosynthesis, Man => GDP-Man (module M01015, complete in this genome):
Step 1: D-Mannose <=> D-Mannose 6-phosphate. ATP + D-Mannose <=> ADP + D-Mannose 6-phosphate (R01326, EC 2.7.1.1). Catalysed by hexokinase: ACET3X_000498, ACET3X_001218, ACET3X_003196, ACET3X_009337.
Step 2: D-Mannose 6-phosphate <=> D-Mannose 1-phosphate (R01818, EC 5.4.2.8). Catalysed by phosphomannomutase: ACET3X_008322 (96088644).
Step 3: D-Mannose 1-phosphate <=> GDP-mannose. GTP + D-Mannose 1-phosphate <=> Diphosphate + GDP-mannose (R00885, EC 2.7.7.13). Catalysed by mannose-1-phosphate guanylyltransferase: ACET3X_001816 (96082138), ACET3X_001831 (96082153).

Polyamine biosynthesis, arginine => ornithine => putrescine (module M00134, complete in this genome):
Step 1: L-Arginine <=> L-Ornithine. L-Arginine + H2O <=> L-Ornithine + Urea (R00551, EC 3.5.3.1). Catalysed by arginase: ACET3X_003679 (96084001), ACET3X_007261 (96087583).
Step 2: L-Ornithine <=> Putrescine. L-Ornithine <=> Putrescine + CO2 (R00670, EC 4.1.1.17). Catalysed by ornithine decarboxylase: ACET3X_008357 (96088679).

Glutathione biosynthesis, glutamate => glutathione (module M00118, complete in this genome):
Step 1: L-Glutamate <=> gamma-L-Glutamyl-L-cysteine. ATP + L-Glutamate + L-Cysteine <=> ADP + Orthophosphate + gamma-L-Glutamyl-L-cysteine (R00894, EC 6.3.2.2). Catalysed by glutamate---cysteine ligase catalytic subunit: ACET3X_002923 (96083245); glutamate---cysteine ligase regulatory subunit: ACET3X_002356 (96082678).
Step 2: gamma-L-Glutamyl-L-cysteine <=> Glutathione. ATP + gamma-L-Glutamyl-L-cysteine + Glycine <=> ADP + Orthophosphate + Glutathione (R00497, EC 6.3.2.3). Catalysed by glutathione synthase: ACET3X_008453 (96088775).

Sphingosine degradation (module M00100, complete in this genome):
Step 1: Sphingosine <=> Sphingosine 1-phosphate. Sphingosine + ATP <=> Sphingosine 1-phosphate + ADP (R01926, EC 2.7.1.91). Catalysed by sphingosine kinase: ACET3X_009534 (96089856).
Step 2: Sphingosine 1-phosphate <=> Ethanolamine phosphate. Sphingosine 1-phosphate <=> Ethanolamine phosphate + Hexadecenal (R06516, EC 4.1.2.27). Catalysed by sphinganine-1-phosphate aldolase: ACET3X_008804 (96089126).

Glycogen degradation, glycogen => glucose-6P (module M00855, complete in this genome):
Step 1: Starch <=> D-Glucose 1-phosphate. Starch + Orthophosphate <=> Amylose + D-Glucose 1-phosphate (R02111, EC 2.4.1.1). Catalysed by glycogen phosphorylase: ACET3X_006174 (96086496); glycogen debranching enzyme: ACET3X_008379 (96088701).
Step 2: D-Glucose 1-phosphate <=> D-Glucose 6-phosphate (R08639, EC 5.4.2.2). Catalysed by phosphoglucomutase: ACET3X_000021, ACET3X_007386.

Ferricrocin biosynthesis, ornithine => ferricrocin (module M01070, complete in this genome):
Step 1: L-Ornithine <=> N5-Hydroxy-L-ornithine. L-Ornithine + NADPH + H+ + Oxygen <=> N5-Hydroxy-L-ornithine + NADP+ + H2O (R10789, EC 1.14.13.195, 1.14.13.196). Catalysed by L-ornithine N5-monooxygenase: ACET3X_000959 (96081281).
Step 2: N5-Hydroxy-L-ornithine <=> N5-Acetyl-N5-hydroxy-L-ornithine. N5-Hydroxy-L-ornithine + Acetyl-CoA <=> N5-Acetyl-N5-hydroxy-L-ornithine + CoA (R13749, EC 2.3.1.-). Catalysed by N5-hydroxyornithine acetyltransferase: ACET3X_001923 (96082245).
Step 3: N5-Acetyl-N5-hydroxy-L-ornithine <=> Ferricrocin. 3 N5-Acetyl-N5-hydroxy-L-ornithine + 2 Glycine + L-Serine <=> Ferricrocin (R13750). Catalysed by ferricrocin synthase: ACET3X_000957 (96081279).

beta-Oxidation (module M00087, partly present):
Step 1: Palmitoyl-CoA <=> trans-Hexadec-2-enoyl-CoA. Palmitoyl-CoA + FAD <=> trans-Hexadec-2-enoyl-CoA + FADH2 (R01279, EC 1.3.3.6, 1.3.8.7). Catalysed by acyl-CoA oxidase: ACET3X_001546, ACET3X_003722, ACET3X_004128; acyl-CoA dehydrogenase: ACET3X_002233 (96082555), ACET3X_008741 (96089063).
Step 2: trans-Hexadec-2-enoyl-CoA <=> (S)-3-Hydroxyhexadecanoyl-CoA. (S)-3-Hydroxyhexadecanoyl-CoA <=> trans-Hexadec-2-enoyl-CoA + H2O (R04738, EC 4.2.1.17). Catalysed by enoyl-CoA hydratase: ACET3X_000060.
Step 3: (S)-3-Hydroxyhexadecanoyl-CoA <=> 3-Oxopalmitoyl-CoA. Reaction R04737. No gene is listed for this step.
Step 4: 3-Oxopalmitoyl-CoA <=> Tetradecanoyl-CoA + Acetyl-CoA. Tetradecanoyl-CoA + Acetyl-CoA <=> CoA + 3-Oxopalmitoyl-CoA (R03991, EC 2.3.1.16). Catalysed by acetyl-CoA acyltransferase 1: ACET3X_000037, ACET3X_001739, ACET3X_006186, ACET3X_007036.
Step 5: Tetradecanoyl-CoA <=> trans-Tetradec-2-enoyl-CoA. Tetradecanoyl-CoA + FAD <=> trans-Tetradec-2-enoyl-CoA + FADH2 (R03990, EC 1.3.3.6, 1.3.8.7). Catalysed by acyl-CoA oxidase: ACET3X_001546, ACET3X_003722, ACET3X_004128; acyl-CoA dehydrogenase: ACET3X_002233, ACET3X_008741.
Step 6: trans-Tetradec-2-enoyl-CoA <=> (S)-3-Hydroxytetradecanoyl-CoA. (S)-3-Hydroxytetradecanoyl-CoA <=> trans-Tetradec-2-enoyl-CoA + H2O (R04740, EC 4.2.1.17). Catalysed by enoyl-CoA hydratase: ACET3X_000060.
Step 7: (S)-3-Hydroxytetradecanoyl-CoA <=> 3-Oxotetradecanoyl-CoA. Reaction R04739. No gene is listed for this step.
Step 8: 3-Oxotetradecanoyl-CoA <=> Lauroyl-CoA + Acetyl-CoA. Lauroyl-CoA + Acetyl-CoA <=> CoA + 3-Oxotetradecanoyl-CoA (R03858, EC 2.3.1.16). Catalysed by acetyl-CoA acyltransferase 1: ACET3X_000037, ACET3X_001739, ACET3X_006186, ACET3X_007036.
Step 9: Lauroyl-CoA <=> 2-trans-Dodecenoyl-CoA. Lauroyl-CoA + FAD <=> 2-trans-Dodecenoyl-CoA + FADH2 (R03857, EC 1.3.3.6, 1.3.8.7). Catalysed by acyl-CoA oxidase: ACET3X_001546, ACET3X_003722, ACET3X_004128; acyl-CoA dehydrogenase: ACET3X_002233, ACET3X_008741.
Step 10: 2-trans-Dodecenoyl-CoA <=> (S)-3-Hydroxydodecanoyl-CoA. (S)-3-Hydroxydodecanoyl-CoA <=> 2-trans-Dodecenoyl-CoA + H2O (R04170, EC 4.2.1.17). Catalysed by enoyl-CoA hydratase: ACET3X_000060.
Step 11: (S)-3-Hydroxydodecanoyl-CoA <=> 3-Oxododecanoyl-CoA. Reaction R04741. No gene is listed for this step.
Step 12: 3-Oxododecanoyl-CoA <=> Decanoyl-CoA + Acetyl-CoA. Decanoyl-CoA + Acetyl-CoA <=> CoA + 3-Oxododecanoyl-CoA (R04742, EC 2.3.1.16). Catalysed by acetyl-CoA acyltransferase 1: ACET3X_000037, ACET3X_001739, ACET3X_006186, ACET3X_007036.
Step 13: Decanoyl-CoA <=> trans-Dec-2-enoyl-CoA. Decanoyl-CoA + FAD <=> trans-Dec-2-enoyl-CoA + FADH2 (R04754, EC 1.3.3.6, 1.3.8.7). Catalysed by acyl-CoA oxidase: ACET3X_001546, ACET3X_003722, ACET3X_004128; acyl-CoA dehydrogenase: ACET3X_002233, ACET3X_008741.
Step 14: trans-Dec-2-enoyl-CoA <=> (S)-Hydroxydecanoyl-CoA. (S)-Hydroxydecanoyl-CoA <=> trans-Dec-2-enoyl-CoA + H2O (R04744, EC 4.2.1.17). Catalysed by enoyl-CoA hydratase: ACET3X_000060.
Step 15: (S)-Hydroxydecanoyl-CoA <=> 3-Oxodecanoyl-CoA. Reaction R04743. No gene is listed for this step.
Step 16: 3-Oxodecanoyl-CoA <=> Octanoyl-CoA + Acetyl-CoA. Octanoyl-CoA + Acetyl-CoA <=> CoA + 3-Oxodecanoyl-CoA (R03778, EC 2.3.1.16). Catalysed by acetyl-CoA acyltransferase 1: ACET3X_000037, ACET3X_001739, ACET3X_006186, ACET3X_007036.
Step 17: Octanoyl-CoA <=> trans-Oct-2-enoyl-CoA. Octanoyl-CoA + FAD <=> trans-Oct-2-enoyl-CoA + FADH2 (R03777, EC 1.3.3.6, 1.3.8.7). Catalysed by acyl-CoA oxidase: ACET3X_001546, ACET3X_003722, ACET3X_004128; acyl-CoA dehydrogenase: ACET3X_002233, ACET3X_008741.
Step 18: trans-Oct-2-enoyl-CoA <=> (S)-3-Hydroxyoctanoyl-CoA. (S)-3-Hydroxyoctanoyl-CoA <=> trans-Oct-2-enoyl-CoA + H2O (R04746, EC 4.2.1.17). Catalysed by enoyl-CoA hydratase: ACET3X_000060.
Step 19: (S)-3-Hydroxyoctanoyl-CoA <=> 3-Oxooctanoyl-CoA. Reaction R04745. No gene is listed for this step.
Step 20: 3-Oxooctanoyl-CoA <=> Hexanoyl-CoA + Acetyl-CoA. Hexanoyl-CoA + Acetyl-CoA <=> CoA + 3-Oxooctanoyl-CoA (R04747, EC 2.3.1.16). Catalysed by acetyl-CoA acyltransferase 1: ACET3X_000037, ACET3X_001739, ACET3X_006186, ACET3X_007036.
Step 21: Hexanoyl-CoA <=> trans-Hex-2-enoyl-CoA. Hexanoyl-CoA + FAD <=> trans-Hex-2-enoyl-CoA + FADH2 (R04751, EC 1.3.3.6, 1.3.8.5, 1.3.8.7). Catalysed by acyl-CoA oxidase: ACET3X_001546, ACET3X_003722, ACET3X_004128; acyl-CoA dehydrogenase: ACET3X_002233, ACET3X_008741; short-chain 2-methylacyl-CoA dehydrogenase: ACET3X_006994 (96087316).
Step 22: trans-Hex-2-enoyl-CoA <=> (S)-Hydroxyhexanoyl-CoA. (S)-Hydroxyhexanoyl-CoA <=> trans-Hex-2-enoyl-CoA + H2O (R04749, EC 4.2.1.17). Catalysed by enoyl-CoA hydratase: ACET3X_000060.
Step 23: (S)-Hydroxyhexanoyl-CoA <=> 3-Oxohexanoyl-CoA. Reaction R04748. No gene is listed for this step.
Step 24: 3-Oxohexanoyl-CoA <=> Butanoyl-CoA + Acetyl-CoA. Acetyl-CoA + Butanoyl-CoA <=> CoA + 3-Oxohexanoyl-CoA (R01177, EC 2.3.1.16, 2.3.1.9). Catalysed by acetyl-CoA C-acetyltransferase: ACET3X_001952, ACET3X_006619; acetyl-CoA acyltransferase 1: ACET3X_000037, ACET3X_001739, ACET3X_006186, ACET3X_007036.
Step 25: Butanoyl-CoA <=> Crotonoyl-CoA. Butanoyl-CoA + FAD <=> FADH2 + Crotonoyl-CoA (R01175, EC 1.3.3.6, 1.3.8.7). Catalysed by acyl-CoA oxidase: ACET3X_001546, ACET3X_003722, ACET3X_004128; acyl-CoA dehydrogenase: ACET3X_002233, ACET3X_008741; short-chain 2-methylacyl-CoA dehydrogenase: ACET3X_006994.
Step 26: Crotonoyl-CoA <=> (S)-3-Hydroxybutanoyl-CoA. (S)-3-Hydroxybutanoyl-CoA <=> Crotonoyl-CoA + H2O (R03026, EC 4.2.1.17). Catalysed by enoyl-CoA hydratase: ACET3X_000060.
Step 27: (S)-3-Hydroxybutanoyl-CoA <=> Acetoacetyl-CoA. Reaction R01975. No gene is listed for this step.
Step 28: Acetoacetyl-CoA <=> Acetyl-CoA. Reaction R00238 (ACET3X_001952, ACET3X_006619, ACET3X_000037, ACET3X_001739, ACET3X_006186, ACET3X_007036), as in step 1 of module M00095.

N-glycan precursor biosynthesis (module M00055, partly present):
Step 1: Dolichyl phosphate <=> N-Acetyl-D-glucosaminyldiphosphodolichol. UDP-N-acetyl-alpha-D-glucosamine + Dolichyl phosphate <=> UMP + N-Acetyl-D-glucosaminyldiphosphodolichol (R05969, EC 2.7.8.15). Catalysed by UDP-N-acetylglucosamine--dolichyl-phosphate N-acetylglucosaminephosphotransferase: ACET3X_000333 (96080655).
Step 2: N-Acetyl-D-glucosaminyldiphosphodolichol <=> N,N'-Chitobiosyldiphosphodolichol. UDP-N-acetyl-D-glucosamine + N-Acetyl-D-glucosaminyldiphosphodolichol <=> UDP + N,N'-Chitobiosyldiphosphodolichol (R05970, EC 2.4.1.141). Catalysed by beta-1,4-N-acetylglucosaminyltransferase: ACET3X_003566 (96083888); beta-1,4-N-acetylglucosaminyltransferase: ACET3X_004054 (96084376).
Step 3: N,N'-Chitobiosyldiphosphodolichol <=> (GlcNAc)2 (Man)1 (PP-Dol)1. GDP-D-mannose + N,N'-Chitobiosyldiphosphodolichol <=> GDP + G00003 (R05972, EC 2.4.1.142). Catalysed by beta-1,4-mannosyltransferase: ACET3X_003663 (96083985).
Step 4: (GlcNAc)2 (Man)1 (PP-Dol)1 <=> (GlcNAc)2 (Man)2 (PP-Dol)1. GDP-D-mannose + G00003 <=> GDP + G00004 (R05973, EC 2.4.1.132). Catalysed by alpha-1,3/alpha-1,6-mannosyltransferase: ACET3X_002595 (96082917).
Step 5: (GlcNAc)2 (Man)2 (PP-Dol)1 <=> (GlcNAc)2 (Man)3 (PP-Dol)1. GDP-D-mannose + G00004 <=> GDP + G00005 (R06238, EC 2.4.1.257). Catalysed by alpha-1,3/alpha-1,6-mannosyltransferase: ACET3X_002595.
Step 6: (GlcNAc)2 (Man)3 (PP-Dol)1 <=> (GlcNAc)2 (Man)4 (PP-Dol)1. G00005 + GDP-D-mannose <=> G10526 + GDP (R06127, EC 2.4.1.131). Catalysed by alpha-1,2-mannosyltransferase: ACET3X_004004 (96084326).
Step 7: (GlcNAc)2 (Man)4 (PP-Dol)1 <=> (GlcNAc)2 (Man)5 (PP-Dol)1. G10526 + GDP-D-mannose <=> G00006 + GDP (R06128, EC 2.4.1.131). Catalysed by alpha-1,2-mannosyltransferase: ACET3X_004004.
Step 8: (GlcNAc)2 (Man)5 (PP-Dol)1 <=> (GlcNAc)2 (Man)6 (PP-Dol)1. Dolichyl phosphate D-mannose + G00006 <=> Dolichyl phosphate + G10595 (R06258, EC 2.4.1.258). Catalysed by alpha-1,3-mannosyltransferase: ACET3X_002560 (96082882).
Step 9: (GlcNAc)2 (Man)6 (PP-Dol)1 <=> (GlcNAc)2 (Man)7 (PP-Dol)1. Dolichyl phosphate D-mannose + G10595 <=> Dolichyl phosphate + G10596 (R06259, EC 2.4.1.259). Catalysed by alpha-1,2-mannosyltransferase: ACET3X_007470 (96087792).
Step 10: (GlcNAc)2 (Man)7 (PP-Dol)1 <=> (GlcNAc)2 (Man)8 (PP-Dol)1. Dolichyl phosphate D-mannose + G10596 <=> Dolichyl phosphate + G10597 (R06260, EC 2.4.1.260). Catalysed by alpha-1,6-mannosyltransferase: ACET3X_006603 (96086925).
Step 11: (GlcNAc)2 (Man)8 (PP-Dol)1 <=> (GlcNAc)2 (Man)9 (PP-Dol)1. Dolichyl phosphate D-mannose + G10597 <=> Dolichyl phosphate + G00007 (R06261, EC 2.4.1.261). Catalysed by alpha-1,2-mannosyltransferase: ACET3X_007470.
Step 12: From the substrate of step 1: Dolichyl phosphate <=> Dolichyl beta-D-glucosyl phosphate. UDP-glucose + Dolichyl phosphate <=> UDP + Dolichyl beta-D-glucosyl phosphate (R01005, EC 2.4.1.117). Catalysed by dolichyl-phosphate beta-glucosyltransferase: ACET3X_005256 (96085578).
Step 13: Dolichyl beta-D-glucosyl phosphate + (GlcNAc)2 (Man)9 (PP-Dol)1 <=> (Glc)1 (GlcNAc)2 (Man)9 (PP-Dol)1. Dolichyl D-glucosyl phosphate + G00007 <=> Dolichyl phosphate + G10598 (R06262, EC 2.4.1.267). Catalysed by alpha-1,3-glucosyltransferase: ACET3X_006497 (96086819).
Step 14: (Glc)1 (GlcNAc)2 (Man)9 (PP-Dol)1 <=> (Glc)2 (GlcNAc)2 (Man)9 (PP-Dol)1. Reaction R06263. No gene is listed for this step.
Step 15: (Glc)2 (GlcNAc)2 (Man)9 (PP-Dol)1 <=> (Glc)3 (GlcNAc)2 (Man)9 (PP-Dol)1. Dolichyl D-glucosyl phosphate + G10599 <=> Dolichyl phosphate + G00008 (R06264, EC 2.4.1.256). Catalysed by alpha-1,2-glucosyltransferase: ACET3X_004071 (96084393).

Cholesterol biosynthesis, FPP => cholesterol (module M00101, partly present):
Step 1: trans,trans-Farnesyl diphosphate <=> Presqualene diphosphate. Reaction R00702 (ACET3X_004900), as in step 1 of module M00102.
Step 2: Presqualene diphosphate <=> Squalene. Reaction R02872 (ACET3X_004900), as in step 2 of module M00102.
Step 3: Squalene <=> (S)-2,3-Epoxysqualene. Reaction R02874 (ACET3X_005101), as in step 3 of module M00102.
Step 4: (S)-2,3-Epoxysqualene <=> Lanosterol. Reaction R03199 (ACET3X_003126), as in step 4 of module M00102.
Step 5: Lanosterol <=> 4,4-Dimethyl-5alpha-cholesta-8,14,24-trien-3beta-ol. Reaction R05640 (ACET3X_008272), as in step 5 of module M00102.
Step 6: 4,4-Dimethyl-5alpha-cholesta-8,14,24-trien-3beta-ol <=> 14-Demethyllanosterol. Reaction R05639 (ACET3X_006068), as in step 6 of module M00102.
Step 7: 14-Demethyllanosterol <=> 4alpha-Methylzymosterol-4-carboxylate. Reaction R07509 (ACET3X_000096), as in step 7 of module M00102.
Step 8: 4alpha-Methylzymosterol-4-carboxylate <=> 3-Keto-4-methylzymosterol. Reaction R07494 (ACET3X_006492, ACET3X_007992), as in step 8 of module M00102.
Step 9: 3-Keto-4-methylzymosterol <=> 4alpha-Methylzymosterol. Reaction R07495 (ACET3X_001961), as in step 9 of module M00102.
Step 10: 4alpha-Methylzymosterol <=> 4alpha-Carboxy-5alpha-cholesta-8,24-dien-3beta-ol. Reaction R12403 (ACET3X_000096), as in step 10 of module M00102.
Step 11: 4alpha-Carboxy-5alpha-cholesta-8,24-dien-3beta-ol <=> Zymosterone. Reaction R12404 (ACET3X_006492, ACET3X_007992), as in step 11 of module M00102.
Step 12: Zymosterone <=> Zymosterol. Reaction R12405 (ACET3X_001961), as in step 12 of module M00102.
Step 13: Zymosterol <=> 5alpha-Cholest-8-en-3beta-ol. Reaction R07498. No gene is listed for this step.
Step 14: 5alpha-Cholest-8-en-3beta-ol <=> Lathosterol. Lathosterol <=> 5alpha-Cholest-8-en-3beta-ol (R03353, EC 5.3.3.5). Catalysed by cholestenol Delta-isomerase: ACET3X_000446 (96080768), ACET3X_009483 (96089805).
Step 15: Lathosterol <=> 7-Dehydrocholesterol. Lathosterol + 2 Ferrocytochrome b5 + Oxygen + 2 H+ <=> 7-Dehydrocholesterol + 2 Ferricytochrome b5 + 2 H2O (R07215, EC 1.14.19.20). Catalysed by Delta7-sterol 5-desaturase: ACET3X_008174.
Step 16: 7-Dehydrocholesterol <=> Cholesterol. Reaction R01451 or R01456. No gene is listed for this step.

Citrate cycle (TCA cycle, Krebs cycle) (module M00009, partly present):
Step 1: Acetyl-CoA + Oxaloacetate <=> Citrate. Reaction R00351 (ACET3X_005993), as in step 1 of module M00010.
Step 2: Citrate <=> Isocitrate. Reaction R01325 (ACET3X_000685, ACET3X_004135), as in step 2 of module M00010. Then: Reaction R01900 (ACET3X_000685, ACET3X_004135), as in step 2 of module M00010. Alternatively: Reaction R01324 (ACET3X_000685, ACET3X_004135), as in step 2 of module M00010.
Step 3: Isocitrate <=> 2-Oxoglutarate. Reaction R01899 (ACET3X_009401), as in step 3 of module M00010. Then: Reaction R00268 (ACET3X_009401), as in step 3 of module M00010. Alternatively: Reaction R00267 (ACET3X_009401), as in step 3 of module M00010. Alternatively: Reaction R00709 (ACET3X_005797, ACET3X_008351), as in step 3 of module M00010.
Step 4: 2-Oxoglutarate + Enzyme N6-(lipoyl)lysine => [Dihydrolipoyllysine-residue succinyltransferase] S-succinyldihydrolipoyllysine. 2-Oxoglutarate + Thiamin diphosphate <=> 3-Carboxy-1-hydroxypropyl-ThPP + CO2 (R00621, EC 1.2.4.2). Catalysed by 2-oxoglutarate dehydrogenase E1 component: ACET3X_001775 (96082097). Then: 3-Carboxy-1-hydroxypropyl-ThPP + Enzyme N6-(lipoyl)lysine <=> [Dihydrolipoyllysine-residue succinyltransferase] S-succinyldihydrolipoyllysine + Thiamin diphosphate (R03316, EC 1.2.4.2). Catalysed by 2-oxoglutarate dehydrogenase E1 component: ACET3X_001775. Alternatively: 2-Oxoglutarate + Enzyme N6-(lipoyl)lysine <=> [Dihydrolipoyllysine-residue succinyltransferase] S-succinyldihydrolipoyllysine + CO2 (R01700, EC 1.2.4.2). Catalysed by 2-oxoglutarate dehydrogenase E1 component: ACET3X_001775.
Step 5: [Dihydrolipoyllysine-residue succinyltransferase] S-succinyldihydrolipoyllysine => Succinyl-CoA + Enzyme N6-(dihydrolipoyl)lysine. Succinyl-CoA + Enzyme N6-(dihydrolipoyl)lysine <=> CoA + [Dihydrolipoyllysine-residue succinyltransferase] S-succinyldihydrolipoyllysine (R02570, EC 2.3.1.61). Catalysed by 2-oxoglutarate dehydrogenase E2 component (dihydrolipoamide succinyltransferase): ACET3X_000516 (96080838).
Step 6: Enzyme N6-(dihydrolipoyl)lysine <=> Enzyme N6-(lipoyl)lysine. Reaction R07618. No gene is listed for this step.
